Fatty Acid Metabolism in an organism or community that the file does not name
Subsystem of NL_bin_10_pep (JianfengLiu1/Biohydrogen_GEMs_iMeta), a genome-scale metabolic model of an organism or community that the file does not name. It holds 3 reactions.
The model file names no subsystems; reactions are grouped by the subsystem or pathway that their identifiers have in BiGG, VMH, KEGG or MetaCyc, so a group may be only a fragment of its pathway.

- ATP + 9 Coenzyme A + 7 Flavin adenine dinucleotide oxidized + 8 H2O + 8 Nicotinamide adenine dinucleotide + Octadecenoate (n-C18:1) => 9 Acetyl-CoA + AMP + 7 Flavin adenine dinucleotide reduced + 8 H+ + 8 Nicotinamide adenine dinucleotide - reduced + Diphosphate in the cytosol. FAO10, no gene assigned.
- ATP + 8 Coenzyme A + 7 Flavin adenine dinucleotide oxidized + 7 H2O + Hexadecanoate (n-C16:0) + 7 Nicotinamide adenine dinucleotide => 8 Acetyl-CoA + AMP + 7 Flavin adenine dinucleotide reduced + 7 H+ + 7 Nicotinamide adenine dinucleotide - reduced + Diphosphate in the cytosol. Fatty acid oxidation (n-C16:0), no gene assigned.
- ATP + 9 Coenzyme A + 8 Flavin adenine dinucleotide oxidized + 8 H2O + 8 Nicotinamide adenine dinucleotide + Octadecanoate (n-C18:0) => 9 Acetyl-CoA + AMP + 8 Flavin adenine dinucleotide reduced + 8 H+ + 8 Nicotinamide adenine dinucleotide - reduced + Diphosphate in the cytosol. Fatty acid oxidation (octadecanoate), no gene assigned.